Methionine Metabolism in an organism or community that the file does not name
Subsystem of E. coli iJR904 (bioasp/meneco-pp), a genome-scale metabolic model of an organism or community that the file does not name. It holds 6 reactions.
The model file names no subsystems; reactions are grouped by the subsystem or pathway that their identifiers have in BiGG, VMH, KEGG or MetaCyc, so a group may be only a fragment of its pathway.

- hcys-L + S-Methyl-L-methionine -> H+ + 2 met-L in the cytosol. Homocysteine Methyltransferase (EC 2.1.1.10), no gene assigned.
- ATP C10H12N5O13P3 + H2O + met-L -> Diphosphate + Phosphate + S-Adenosyl-L-methionine in the cytosol. Methionine adenosyltransferase (EC 2.5.1.6), no gene assigned.
- S-Adenosyl-L-methionine + hcys-L -> H+ + met-L + S-Adenosyl-L-homocysteine in the cytosol. Homocysteine S-methyltransferase (EC 2.1.1, 2.1.1.10), no gene assigned.
- S-Adenosyl-L-homocysteine + H2O -> S-Ribosyl-L-homocysteine + Adenine in the cytosol. S-adenosylhomocysteine nucleosidase (EC 3.2.2.9), no gene assigned.
- metsox-R-L + Reduced thioredoxin -> H2O + Oxidized thioredoxin + met-L in the cytosol. L-methionine-R-sulfoxide reductase (EC 1.8.4.14), no gene assigned.
- H2O + (2R,4S)-2-methyl-2,4-dihydroxydihydrofuran-3-one -> (2R,4S)-2-methyl-2,3,3,4-tetrahydroxytetrahydrofuran in the cytosol. (2R,4S)-2-methyl-2,3,3,4-tetrahydroxytetrahydrofuran synthesis (spontaneous), no gene assigned.